One subsystem of 376_genome (pavan-kumar-s/community_modelling), a genome-scale metabolic model of an organism or community that the file does not name: 29 reactions and 10 genes.

1. (S)-malate:NAD+ oxidoreductase, EC 1.1.1.37
   NAD + L-Malate ⇌ H+ + NADH + Oxaloacetate  (cytosol)
   Genes: NODE_10_160814_161731

2. acetyl-CoA:oxaloacetate C-acetyltransferase (thioester-hydrolysing), EC 2.3.3.16, 2.3.3.1, 4.1.3.7
   H2O + Acetyl-CoA + Oxaloacetate → H+ + CoA + Citrate  (cytosol)
   Genes: NODE_2_846035_847456

3. citrate hydroxymutase, EC 4.2.1.3, 4.2.1.4
   Citrate ⇌ Isocitrate  (cytosol)
   Genes: NODE_1_1901668_1903815

4. Isocitrate:NADP+ oxidoreductase (decarboxylating), EC 1.1.1.42
   NADP + Isocitrate → CO2 + 2-Oxoglutarate + NADPH  (cytosol)
   Genes: NODE_1_1903834_1905009

5. Isocitrate:NADP+ oxidoreductase (decarboxylating), EC 1.1.1.42
   NADP + Isocitrate ⇌ H+ + NADPH + Oxalosuccinate  (cytosol)
   Genes: NODE_1_1903834_1905009

6. oxalosuccinate carboxy-lyase (2-oxoglutarate-forming), EC 1.1.1.42
   H+ + Oxalosuccinate → CO2 + 2-Oxoglutarate  (cytosol)
   Genes: NODE_1_1903834_1905009

7. Isocitrate:NADP+ oxidoreductase, EC 1.1.1.42
   NADP + D-threo-Isocitric acid ⇌ H+ + NADPH + Oxalosuccinate  (cytosol)
   Genes: NODE_1_1903834_1905009

8. Isocitrate:NADP+ oxidoreductase, EC 1.1.1.42
   NADP + D-erythro-Isocitric acid ⇌ H+ + NADPH + Oxalosuccinate  (cytosol)
   Genes: NODE_1_1903834_1905009

9. isocitrate hydro-lyase (cis-aconitate-forming), EC 4.2.1.3, 4.2.1.4
   Isocitrate ⇌ H2O + cis-Aconitate  (cytosol)
   Genes: NODE_1_1901668_1903815

10. citrate hydro-lyase (cis-aconitate-forming), EC 4.2.1.3, 4.2.1.4
   Citrate ⇌ H2O + cis-Aconitate  (cytosol)
   Genes: NODE_1_1901668_1903815

11. isocitrate hydro-lyase (cis-aconitate-forming), EC 4.2.1.3, 4.2.1.4
   D-threo-Isocitric acid ⇌ H2O + cis-Aconitate  (cytosol)
   Genes: NODE_1_1901668_1903815

12. isocitrate hydro-lyase (cis-aconitate-forming), EC 4.2.1.3, 4.2.1.4
   D-erythro-Isocitric acid ⇌ H2O + cis-Aconitate  (cytosol)
   Genes: NODE_1_1901668_1903815

13. citrate hydroxymutase, EC 4.2.1.3, 4.2.1.4
   Citrate ⇌ D-threo-Isocitric acid  (cytosol)
   Genes: NODE_1_1901668_1903815

14. Isocitrate:NADP+ oxidoreductase (decarboxylating), EC 1.1.1.42
   NADP + D-threo-Isocitric acid → CO2 + 2-Oxoglutarate + NADPH  (cytosol)
   Genes: NODE_1_1903834_1905009

15. citrate hydroxymutase, EC 4.2.1.3, 4.2.1.4
   Citrate ⇌ D-erythro-Isocitric acid  (cytosol)
   Genes: NODE_1_1901668_1903815

16. Isocitrate:NADP+ oxidoreductase (decarboxylating), EC 1.1.1.42
   NADP + D-erythro-Isocitric acid → CO2 + 2-Oxoglutarate + NADPH  (cytosol)
   Genes: NODE_1_1903834_1905009

17. (S)-Malate:oxygen oxidoreductase, EC 1.1.5.4, 1.1.3.3
   O2 + L-Malate → H2O2 + Oxaloacetate  (cytosol)

18. (S)-malate hydro-lyase (fumarate-forming), EC 4.2.1.2
   L-Malate ⇌ H2O + Fumarate  (cytosol)
   Genes: NODE_1_1607246_1608880 or NODE_8_235759_237141

19. fumarate reductase, EC 1.3.5.1
   Fumarate + Menaquinol 8 → Succinate + Menaquinone 8  (cytosol)
   Genes: NODE_1_200805_202775 or NODE_1_513020_511458

20. Succinate:CoA ligase (ADP-forming), EC 6.2.1.5
   ATP + CoA + Succinate ⇌ ADP + Phosphate + Succinyl-CoA  (cytosol)
   Genes: NODE_3_88958_89812 and NODE_3_87794_88888

21. fumarate reductase complex (i.e. FRD, involved in anaerobic respiration, repressed in aerobic respiration), EC 1.3.5.1
   Succinate + Ubiquinone-8 → Fumarate + Ubiquinol-8  (cytosol)
   Genes: NODE_1_200805_202775 or NODE_1_513020_511458

22. fumarate reductase, EC 1.3.5.1
   Fumarate + 2-Demethylmenaquinol 8 → Succinate + 2-Demethylmenaquinone 8  (cytosol)
   Genes: NODE_1_200805_202775 or NODE_1_513020_511458

23. Succinic dehydrogenase, EC 1.3.5.1
   Succinate + Ubiquinone-6 → Fumarate + Ubiquinol-6  (cytosol)
   Genes: NODE_1_200805_202775 or NODE_1_513020_511458

24. succinate dehydrogenase (menaquinol 7:0 proton), EC 1.3.5.1
   Fumarate [cytosol] + mql7 [extracellular space] ⇌ Succinate [cytosol] + Menaquinone 7 [extracellular space]
   Genes: NODE_1_200805_202775 or NODE_1_513020_511458

25. succinate dehydrogenase (methylmenaquinol 7: 0proton), EC 1.3.5.1
   Fumarate [cytosol] + methymenaquinol 7 [extracellular space] → Succinate [cytosol] + methylmenaquinone 7 [extracellular space]
   Genes: NODE_1_200805_202775 or NODE_1_513020_511458

26. Malate dehydrogenase (menaquinone 8 as acceptor), EC 1.1.5.4, 1.1.3.3
   L-Malate + Menaquinone 8 → Oxaloacetate + Menaquinol 8  (cytosol)

27. Itaconate:CoA ligase (ADP-forming), EC 6.2.1.5
   H+ + ATP + CoA + Itaconate ⇌ ADP + Phosphate + Itaconyl-CoA  (cytosol)
   Genes: NODE_3_88958_89812 and NODE_3_87794_88888

28. FAD-dependent malate dehydrogenase, EC 1.1.5.4, 1.1.3.3
   L-Malate + Ubiquinone-8 → Oxaloacetate + Ubiquinol-8  (cytosol)

29. MDH4, EC 1.1.5.4, 1.1.3.3
   L-Malate + Menaquinone6 → Oxaloacetate + Menaquinol6  (cytosol)

Subsystem: TCA cycle I (prokaryotic)